One subsystem of EMBL GEMs Butyricimonas synergistica DSM 23225, a genome-scale metabolic model of Butyricimonas synergistica DSM 23225: 9 reactions.
The model file names no subsystems; reactions are grouped by the subsystem or pathway that their identifiers have in BiGG, VMH, KEGG or MetaCyc, so a group may be only a fragment of its pathway.

1. FASm220
   3 H+ + (S)-Methylmalonyl-CoA + 2 NADPH + Arachidic acid -> CO2 + CoA + H2O + 2 NADP+ + Methyl behenic acid  (cytosol)

2. FASm240
   3 H+ + (S)-Methylmalonyl-CoA + 2 NADPH + Methyl behenic acid -> CO2 + CoA + H2O + 2 NADP+ + Dimethyl lignoceric acid  (cytosol)

3. FASm260
   3 H+ + (S)-Methylmalonyl-CoA + 2 NADPH + Dimethyl lignoceric acid -> CO2 + CoA + H2O + 2 NADP+ + Tri-methyl hexacosanoate  (cytosol)

4. FASm280
   3 H+ + (S)-Methylmalonyl-CoA + 2 NADPH + Tri-methyl hexacosanoate -> CO2 + CoA + H2O + 2 NADP+ + Tetra-methyl octacosanoate  (cytosol)

5. PDIMAS
   2 H+ + 2 Tetra-methyl octacosanoate + Phthiocerol A -> 2 H2O + Phthiocerol dimycocerosate A (Mtb)  (cytosol)

6. PREPTHS
   14 H+ + 2 Malonyl-CoA + 2 (S)-Methylmalonyl-CoA + 10 NADPH + Eicosanoyl-ACP (n-C20:0) -> 2 CO2 + 4 CoA + 5 H2O + 10 NADP+ + Phthiocerol precursor bound ACP  (cytosol)

7. PREPHACPH
   H2O + Phthiocerol precursor bound ACP -> Acyl carrier protein + H+ + Phthiocerol precursor  (cytosol)

8. PHTHDLS
   H+ + Phthiocerol precursor -> CO2 + Phthiodolone  (cytosol)

9. PHTHS
   S-Adenosyl-L-methionine + NADPH + Phthiodolone -> S-Adenosyl-L-homocysteine + NADP+ + Phthiocerol A  (cytosol)

Subsystem: Membrane Metabolism